SRR9222279.asm1 (Gibbons-Lab/2021_microbiome_course_data): Transport (part 1 of 2)
Organism: an organism or community that the file does not name
181 reactions and 129 genes.
The model file names no subsystems; reactions are grouped by the subsystem or pathway that their identifiers have in BiGG, VMH, KEGG or MetaCyc, so a group may be only a fragment of its pathway.

reaction | equation | compartment | EC | gene rule | PMID
2  hydroxymethyl phenol transport inout via proton symport | 2 Hydroxymethyl phenol [extracellular space] + H+ [extracellular space] <-> 2 Hydroxymethyl phenol [cytosol] + H+ [cytosol] | several | - | - | -
2 Phosphoglycolate transport inout via proton symport | 2-Phosphoglycolate [extracellular space] + H+ [extracellular space] <-> 2-Phosphoglycolate [cytosol] + H+ [cytosol] | several | - | - | -
3  AMP transport inout via proton symport | 3 AMP [extracellular space] + H+ [extracellular space] -> 3 AMP [cytosol] + H+ [cytosol] | several | - | - | -
3  CMP transport in via proton symport | 3 CMP [extracellular space] + H+ [extracellular space] -> 3 CMP [cytosol] + H+ [cytosol] | several | - | - | -
3GMP transport via diffusion (extracellular to cytoplasm) | Guanosine 3 phosphate [extracellular space] <-> Guanosine 3 phosphate [cytosol] | several | - | - | -
3 methylbutanoic acid transport H symport | 3 methylbutanoic acid [cytosol] + H+ [cytosol] <-> 3 methylbutanoic acid [extracellular space] + H+ [extracellular space] | several | - | - | -
3  UMP transport in via proton symport | 3 UMP [extracellular space] + H+ [extracellular space] -> 3 UMP [cytosol] + H+ [cytosol] | several | - | - | -
Trans-4-Hydroxy-L-proline transport (transport mechanism unknown - evidence from biolog data) | Trans 4 Hydroxy L proline [extracellular space] <-> Trans 4 Hydroxy L proline [cytosol] | several | - | - | -
L arabinitol transport via passive diffusion | L Arabinitol [extracellular space] <-> L Arabinitol [cytosol] | several | - | - | -
N-Acetyl-D-glucosamine transport via PEP:Pyr PTS | N-Acetyl-D-glucosamine [extracellular space] + Phosphoenolpyruvate [cytosol] -> N-Acetyl-D-glucosamine 6-phosphate [cytosol] + Pyruvate [cytosol] | several | - | k141_29_139 or (k141_33_89 and k141_33_90) or (k141_17_105 and k141_24_168 and k141_33_89 and k141_33_90) | -
Galactose transport via PTS | D-Galactose [extracellular space] + Phosphoenolpyruvate [cytosol] <-> D-Galactose 6-phosphate [cytosol] + Pyruvate [cytosol] | several | - | k141_17_92 and k141_33_89 and k141_33_90 | -
Lactose transport via PEP:Pyr PTS | Lactose [extracellular space] + Phosphoenolpyruvate [cytosol] <-> Lactose-6-phosphate [cytosol] + Pyruvate [cytosol] | several | - | k141_17_92 | -
Dipeptide transport via ABC system ala-gln | Ala-Gln [extracellular space] + ATP [cytosol] + H2O [cytosol] -> ADP [cytosol] + Ala-Gln [cytosol] + H+ [cytosol] + Phosphate [cytosol] | several | - | - | -
Dipeptide transport via ABC system ala-gly | L-alanylglycine [extracellular space] + ATP [cytosol] + H2O [cytosol] -> ADP [cytosol] + L-alanylglycine [cytosol] + H+ [cytosol] + Phosphate [cytosol] | several | - | - | -
Dipeptide transport via ABC system ala-his | Ala-His [extracellular space] + ATP [cytosol] + H2O [cytosol] -> ADP [cytosol] + Ala-His [cytosol] + H+ [cytosol] + Phosphate [cytosol] | several | - | - | -
Dipeptide transport via ABC system ala-leu | Ala-Leu [extracellular space] + ATP [cytosol] + H2O [cytosol] -> ADP [cytosol] + Ala-Leu [cytosol] + H+ [cytosol] + Phosphate [cytosol] | several | - | - | -
Dipeptide transport via ABC system ala-thr | Ala-L-Thr-L [extracellular space] + ATP [cytosol] + H2O [cytosol] -> ADP [cytosol] + Ala-L-Thr-L [cytosol] + H+ [cytosol] + Phosphate [cytosol] | several | - | - | -
L-alanine transport via ABC system | L-Alanine [extracellular space] + ATP [cytosol] + H2O [cytosol] -> ADP [cytosol] + L-Alanine [cytosol] + H+ [cytosol] + Phosphate [cytosol] | several | - | k141_17_75 or k141_28_106 or k141_28_107 or k141_29_229 or k141_29_230 or (k141_24_10 and k141_24_11 and k141_24_8 and k141_24_9) | -
ARApts | Phosphoenolpyruvate [cytosol] + D-Xylose [extracellular space] -> Pyruvate [cytosol] + D-Xylulose 5-phosphate [cytosol] | several | - | - | -
Arbutin transport via PEPPyr PTS | Arbutin [extracellular space] + Phosphoenolpyruvate [cytosol] -> Arbutin 6-phosphate [cytosol] + Pyruvate [cytosol] | several | - | (k141_17_105 and k141_33_89) or (k141_33_89 and k141_33_90) or (k141_29_139 and k141_33_89 and k141_33_90) | -
L-arabinose transport via ABC system | L-Arabinose [extracellular space] + ATP [cytosol] + H2O [cytosol] -> ADP [cytosol] + L-Arabinose [cytosol] + H+ [cytosol] + Phosphate [cytosol] | several | 3.6.3.17 | k141_28_219 | -
L-ascorbate transport via PEP:Pyr PTS | L-Ascorbate [extracellular space] + Phosphoenolpyruvate [cytosol] -> L-ascorbate-6-phosphate [cytosol] + Pyruvate [cytosol] | several | - | k141_17_8 and k141_17_9 and k141_33_89 and k141_33_90 | -
L-aspartate transport via ABC system | L-Aspartate [extracellular space] + ATP [cytosol] + H2O [cytosol] -> ADP [cytosol] + L-Aspartate [cytosol] + H+ [cytosol] + Phosphate [cytosol] | several | 3.6.3.21 | k141_17_75 or k141_28_106 or k141_28_107 or k141_29_229 or k141_29_230 or (k141_24_185 and k141_29_230) or (k141_10_75 and k141_13_2 and k141_30_11) | -
Beta Alanine transport in via proton symport | Beta-Alanine [extracellular space] + H+ [extracellular space] -> Beta-Alanine [cytosol] + H+ [cytosol] | several | - | k141_29_208 | -
Butanediol transport inout via proton symport | R R 2 3 Butanediol [extracellular space] + H+ [extracellular space] -> R R 2 3 Butanediol [cytosol] + H+ [cytosol] | several | - | - | -
Biotin ABC transporter | ATP [cytosol] + Biotin [extracellular space] + H2O [cytosol] -> ADP [cytosol] + Biotin [cytosol] + H+ [cytosol] + Phosphate [cytosol] | several | - | k141_38_173 and k141_38_174 and k141_38_175 | -
Calcium efflux  via ABC system | ATP [cytosol] + Calcium [cytosol] + H2O [cytosol] -> ADP [cytosol] + Calcium [extracellular space] + H+ [cytosol] + Phosphate [cytosol] | several | 3.6.3.8 | k141_24_22 or k141_34_13 | -
Cadmium transport out via ABC system | ATP [cytosol] + Cadmium [cytosol] + H2O [cytosol] -> ADP [cytosol] + Cadmium [extracellular space] + H+ [cytosol] + Phosphate [cytosol] | several | 3.6.3.3, 3.6.3.46 | k141_28_165 or k141_29_279 | -
Cellobiose transport via ATP transporter | ATP [cytosol] + Cellobiose [extracellular space] + H2O [cytosol] -> ADP [cytosol] + Cellobiose [cytosol] + H+ [cytosol] + Phosphate [cytosol] | several | - | k141_17_57 or (k141_24_171 and k141_30_90) | -
L cystine transport via ABC system | ATP [cytosol] + L-Cystathionine [extracellular space] + H2O [cytosol] -> ADP [cytosol] + L-Cystathionine [cytosol] + H+ [cytosol] + Phosphate [cytosol] | several | - | - | -
L-cysteine transport via ABC system | ATP [cytosol] + L-Cysteine [extracellular space] + H2O [cytosol] -> ADP [cytosol] + L-Cysteine [cytosol] + H+ [cytosol] + Phosphate [cytosol] | several | 3.6.3.21 | k141_17_75 or k141_28_106 or k141_28_107 or k141_29_229 or k141_29_230 or (k141_17_75 and k141_24_68 and k141_28_186) | -
Major Facilitator(MFS) TCDB:2.A.1.14.6 | Chloride [extracellular space] <-> Chloride [cytosol] | several | - | k141_15_26 | -
D-alanine transport via proton symport | D-Alanine [extracellular space] + H+ [extracellular space] -> D-Alanine [cytosol] + H+ [cytosol] | several | - | k141_28_190 or k141_29_137 | -
Dodecanoate transport via proton symport | Dodecanoate (n-C12:0) [periplasm] + H+ [periplasm] -> Dodecanoate (n-C12:0) [cytosol] + H+ [cytosol] | several | - | - | -
Dextrin transport in via proton symport | Dextrin [extracellular space] + H+ [extracellular space] -> Dextrin [cytosol] + H+ [cytosol] | several | - | - | -
Dihydroxyacetone transport via facilitated diffusion | Dihydroxyacetone [extracellular space] <-> Dihydroxyacetone [cytosol] | several | - | k141_10_179 | -
Dipeptide transport via ABC system  ala asp | Ala L asp L [extracellular space] + ATP [cytosol] + H2O [cytosol] -> ADP [cytosol] + Ala L asp L [cytosol] + H+ [cytosol] + Phosphate [cytosol] | several | - | k141_30_53 and k141_30_55 | -
Dipeptide transport via ABC system  gly glu | ATP [cytosol] + Gly glu L [extracellular space] + H2O [cytosol] -> ADP [cytosol] + Gly glu L [cytosol] + H+ [cytosol] + Phosphate [cytosol] | several | - | k141_30_53 and k141_30_55 | -
Dipeptide transport via ABC system  met ala | ATP [cytosol] + H2O [cytosol] + Met L ala L C8H16N2O3S [extracellular space] -> ADP [cytosol] + H+ [cytosol] + Met L ala L C8H16N2O3S [cytosol] + Phosphate [cytosol] | several | - | k141_30_53 and k141_30_55 | -
Dipeptide transport via ABC system  gly asp | ATP [cytosol] + Gly asp L [extracellular space] + H2O [cytosol] -> ADP [cytosol] + Gly asp L [cytosol] + H+ [cytosol] + Phosphate [cytosol] | several | - | k141_30_53 and k141_30_55 | -
Dipeptide transport via ABC system  gly pro L | ATP [cytosol] + Gly pro L C7H12N2O3 [extracellular space] + H2O [cytosol] -> ADP [cytosol] + Gly pro L C7H12N2O3 [cytosol] + H+ [cytosol] + Phosphate [cytosol] | several | - | k141_30_53 and k141_30_55 | -
Dipeptide transport via ABC system  cgly | ATP [cytosol] + Cys Gly [extracellular space] + H2O [cytosol] -> ADP [cytosol] + Cys Gly [cytosol] + H+ [cytosol] + Phosphate [cytosol] | several | - | k141_30_53 and k141_30_55 | -
Dipeptide transport via ABC system  ala glu | Ala L glu L [extracellular space] + ATP [cytosol] + H2O [cytosol] -> ADP [cytosol] + Ala L glu L [cytosol] + H+ [cytosol] + Phosphate [cytosol] | several | - | k141_30_53 and k141_30_55 | -
Dipeptide transport via ABC system  gly asn | ATP [cytosol] + Gly asn L [extracellular space] + H2O [cytosol] -> ADP [cytosol] + Gly asn L [cytosol] + H+ [cytosol] + Phosphate [cytosol] | several | - | k141_30_53 and k141_30_55 | -
5-Deoxy-D-ribose transport by diffusion | 5'-deoxyribose [cytosol] -> 5'-deoxyribose [extracellular space] | several | - | - | -
D-serine transport via proton symport | H+ [extracellular space] + D-Serine [extracellular space] -> H+ [cytosol] + D-Serine [cytosol] | several | - | k141_28_190 or k141_29_137 | -
Iron (II) transport via ABC system | ATP [cytosol] + Fe2+ [extracellular space] + H2O [cytosol] -> ADP [cytosol] + Fe2+ [cytosol] + H+ [cytosol] + Phosphate [cytosol] | several | - | k141_28_174 or k141_29_232 or k141_29_309 or k141_33_121 or (k141_29_231 and k141_29_232) or (k141_29_308 and k141_29_309) | -
Iron transport from ferric-dicitrate via ABC system | ATP [cytosol] + Fe(III)dicitrate [extracellular space] + H2O [cytosol] -> ADP [cytosol] + 2 Citrate [cytosol] + Iron (Fe3+) [cytosol] + H+ [cytosol] + Phosphate [cytosol] | several | - | k141_29_308 | -
Ferric iron uptake, plasma membrane | Iron (Fe3+) [extracellular space] <-> Iron (Fe3+) [cytosol] | several | - | (k141_28_224 and k141_28_225) or (k141_28_223 and k141_28_224 and k141_28_225) | -
Iron (III) transport via ABC system | ATP [cytosol] + Iron (Fe3+) [extracellular space] + H2O [cytosol] -> ADP [cytosol] + Iron (Fe3+) [cytosol] + H+ [cytosol] + Phosphate [cytosol] | several | 3.6.3.30 | k141_10_22 or k141_24_60 or k141_29_308 or k141_33_121 or (k141_10_241 and k141_29_308) or (k141_29_291 and k141_29_308) or (k141_29_308 and k141_29_309) | -
Iron  III  dicitrate transport via ABC system | ATP [cytosol] + 2 Citrate [extracellular space] + Iron (Fe3+) [extracellular space] + H2O [cytosol] -> ADP [cytosol] + 2 Citrate [cytosol] + Iron (Fe3+) [cytosol] + H+ [cytosol] + Phosphate [cytosol] | several | - | k141_29_308 or (k141_29_291 and k141_29_308) or (k141_29_308 and k141_38_185) | -
D-fructose transport via PEP:Pyr PTS | D-Fructose [extracellular space] + Phosphoenolpyruvate [cytosol] -> D-Fructose 1-phosphate [cytosol] + Pyruvate [cytosol] | several | - | k141_17_8 or k141_24_45 or k141_29_26 or (k141_24_40 and k141_24_45) or (k141_24_41 and k141_24_44) or (k141_24_43 and k141_24_45) or (k141_24_43 and k141_33_89 and k141_33_90) or (k141_24_44 and k141_33_89 and k141_33_90) or (k141_24_45 and k141_33_89 and k141_33_90) or (k141_29_26 and k141_33_89 and k141_33_90) or (k141_24_40 and k141_24_43 and k141_24_45 and k141_33_89 and k141_33_90) | -
FUMt3 | Fumarate [cytosol] + H+ [extracellular space] -> Fumarate [extracellular space] + H+ [cytosol] | several | - | - | -
Galactomannan transport via ABC system | ATP [cytosol] + Galactomannan(n=4 repeat units mannose, alpha-1,4 man) [extracellular space] + H2O [cytosol] -> ADP [cytosol] + Galactomannan(n=4 repeat units mannose, alpha-1,4 man) [cytosol] + H+ [cytosol] + Phosphate [cytosol] | several | - | k141_30_51 and k141_30_55 and k141_30_56 | -
Galactomannan transport via ABC system | ATP [cytosol] + Galactomannan(n=6 repeat units mannose, alpha-1,4 man) [extracellular space] + H2O [cytosol] -> ADP [cytosol] + Galactomannan(n=6 repeat units mannose, alpha-1,4 man) [cytosol] + H+ [cytosol] + Phosphate [cytosol] | several | - | k141_30_51 and k141_30_55 and k141_30_56 | -
Galactitol transport via PEP:Pyr PTS | Galactitol [extracellular space] + Phosphoenolpyruvate [cytosol] -> Galactitol 1-phosphate [cytosol] + Pyruvate [cytosol] | several | - | k141_33_89 and k141_33_90 | -
D-galactose transport via ABC system | ATP [cytosol] + D-Galactose [extracellular space] + H2O [cytosol] -> ADP [cytosol] + D-Galactose [cytosol] + H+ [cytosol] + Phosphate [cytosol] | several | 3.6.3.17 | k141_28_219 | -
D galactose transport in via proton symport | D-Galactose [extracellular space] + H+ [extracellular space] -> D-Galactose [cytosol] + H+ [cytosol] | several | - | k141_17_105 | -
D-glucosamine transport via PEP:Pyr PTS | D-Glucosamine [extracellular space] + Phosphoenolpyruvate [cytosol] -> D-Glucosamine 6-phosphate [cytosol] + Pyruvate [cytosol] | several | - | k141_10_255 or k141_29_139 or (k141_33_89 and k141_33_90) or (k141_24_168 and k141_33_89 and k141_33_90) | -
Glucomannan transport via ABC system | ATP [cytosol] + Glucomannan (n=4 repeat units, glc beta-1,4 man) [extracellular space] + H2O [cytosol] -> ADP [cytosol] + Glucomannan (n=4 repeat units, glc beta-1,4 man) [cytosol] + H+ [cytosol] + Phosphate [cytosol] | several | - | k141_30_51 and k141_30_55 and k141_30_56 | -
Glucomannan transport via ABC system | ATP [cytosol] + Glucomannan (n=6 repeat units, glc beta-1,4 man) [extracellular space] + H2O [cytosol] -> ADP [cytosol] + Glucomannan (n=6 repeat units, glc beta-1,4 man) [cytosol] + H+ [cytosol] + Phosphate [cytosol] | several | - | k141_30_51 and k141_30_55 and k141_30_56 | -
D-glucose transport via ABC system | ATP [cytosol] + D-Glucose [extracellular space] + H2O [cytosol] -> ADP [cytosol] + D-Glucose [cytosol] + H+ [cytosol] + Phosphate [cytosol] | several | 3.6.3.17 | k141_28_219 or k141_28_220 | -
D-glucose transport via PEP:Pyr PTS | D-Glucose [extracellular space] + Phosphoenolpyruvate [cytosol] -> D-Glucose 6-phosphate [cytosol] + Pyruvate [cytosol] | several | - | k141_17_105 or k141_29_139 or (k141_24_168 and k141_33_89 and k141_33_90) or (k141_24_43 and k141_33_89 and k141_33_90) or (k141_24_44 and k141_33_89 and k141_33_90) or (k141_24_45 and k141_33_89 and k141_33_90) | -
L-glutamine transport via ABC system | ATP [cytosol] + L-Glutamine [extracellular space] + H2O [cytosol] -> ADP [cytosol] + L-Glutamine [cytosol] + H+ [cytosol] + Phosphate [cytosol] | several | 3.6.3.21 | k141_10_108 or k141_17_75 or k141_28_106 or k141_28_107 or k141_29_159 or k141_29_229 or k141_29_230 or (k141_30_11 and k141_30_12) or (k141_28_185 and k141_28_186 and k141_29_230) or (k141_10_72 and k141_10_73 and k141_10_74 and k141_10_75) or (k141_10_72 and k141_13_1 and k141_13_2 and k141_14_3) | -
L-glutamate transport via ABC system | ATP [cytosol] + L-Glutamate [extracellular space] + H2O [cytosol] -> ADP [cytosol] + L-Glutamate [cytosol] + H+ [cytosol] + Phosphate [cytosol] | several | 3.6.3.21 | k141_17_75 or k141_28_106 or k141_28_107 or k141_29_229 or k141_29_230 or (k141_24_185 and k141_29_230) or (k141_29_229 and k141_29_230) or (k141_10_75 and k141_13_2 and k141_30_11) | -
Glycine betaine transport via ABC system | ATP [cytosol] + Glycine betaine [extracellular space] + H2O [cytosol] -> ADP [cytosol] + Glycine betaine [cytosol] + H+ [cytosol] + Phosphate [cytosol] | several | - | k141_15_32 or k141_28_145 or k141_38_175 or (k141_28_145 and k141_28_146) | -
Glycine betaine transport via proton symport, reversible | Glycine betaine [extracellular space] + H+ [extracellular space] -> Glycine betaine [cytosol] + H+ [cytosol] | several | - | k141_26_1 or k141_29_164 | -
Sn-Glycerol 3-phosphate transport via ABC system | ATP [cytosol] + Glycerol 3-phosphate [extracellular space] + H2O [cytosol] -> ADP [cytosol] + Glycerol 3-phosphate [cytosol] + H+ [cytosol] + Phosphate [cytosol] | several | 3.6.3.20 | k141_28_219 or (k141_28_218 and k141_28_220) | -
Gly-Cys ABC transporters | ATP [cytosol] + Gly-Cys [extracellular space] + H2O [cytosol] -> ADP [cytosol] + Gly-Cys [cytosol] + Phosphate [cytosol] | several | - | - | -
Dipeptide transport via ABC system gly-gln | ATP [cytosol] + Gly-Gln [extracellular space] + H2O [cytosol] -> ADP [cytosol] + Gly-Gln [cytosol] + H+ [cytosol] + Phosphate [cytosol] | several | - | - | -
Tripeptide transport | ATP [cytosol] + Glycine-glycine-glutamine tripeptide [extracellular space] + H2O [cytosol] -> ADP [cytosol] + Glycine-glycine-glutamine tripeptide [cytosol] + H+ [cytosol] + Phosphate [cytosol] | several | - | - | -
Gly-Leu ABC transporters | ATP [cytosol] + Gly-Leu [extracellular space] + H2O [cytosol] -> ADP [cytosol] + Gly-Leu [cytosol] + Phosphate [cytosol] | several | - | - | -
Dipeptide transport via ABC system gly-met | ATP [cytosol] + Gly-Met [extracellular space] + H2O [cytosol] -> ADP [cytosol] + Gly-Met [cytosol] + H+ [cytosol] + Phosphate [cytosol] | several | - | - | -
Gly-Phe ABC transporters | ATP [cytosol] + Gly-Phe [extracellular space] + H2O [cytosol] -> ADP [cytosol] + Gly-Phe [cytosol] + Phosphate [cytosol] | several | - | - | -
Gly-Try ABC transporters | ATP [cytosol] + Gly-Tyr [extracellular space] + H2O [cytosol] -> ADP [cytosol] + Gly-Tyr [cytosol] + Phosphate [cytosol] | several | - | - | -
Glycine transport via ABC system | ATP [cytosol] + Glycine [periplasm] + H2O [cytosol] -> ADP [cytosol] + Glycine [cytosol] + H+ [cytosol] + Phosphate [cytosol] | several | - | (k141_13_1 and k141_14_3 and k141_29_229) or (k141_24_10 and k141_24_11 and k141_24_8 and k141_24_9) | -
Glutathione transport | ATP [cytosol] + Reduced glutathione [extracellular space] + H2O [cytosol] -> ADP [cytosol] + Reduced glutathione [cytosol] + H+ [cytosol] + Phosphate [cytosol] | several | - | k141_38_185 or (k141_17_75 and k141_28_186) or (k141_24_171 and k141_30_53) or (k141_28_186 and k141_29_230) | -
H2s transport (diffusion) | Hydrogen sulfide [cytosol] <-> Hydrogen sulfide [extracellular space] | several | - | none (spontaneous) | -
Bicarbonate transport via ABC | ATP [cytosol] + H2O [cytosol] + Bicarbonate [extracellular space] -> ADP [cytosol] + H+ [cytosol] + Bicarbonate [cytosol] + Phosphate [cytosol] | several | - | k141_10_264 | -
L-histidine transport via ABC system | ATP [cytosol] + H2O [cytosol] + L-Histidine [extracellular space] -> ADP [cytosol] + H+ [cytosol] + L-Histidine [cytosol] + Phosphate [cytosol] | several | 3.6.3.21 | k141_17_75 or k141_17_76 or k141_24_186 or k141_28_106 or k141_28_107 or k141_29_229 or k141_29_230 | -
L histidine reversible transport via proton symport | H+ [extracellular space] + L-Histidine [extracellular space] -> H+ [cytosol] + L-Histidine [cytosol] | several | - | k141_29_208 | -
Hydroxymethl pyrimidine phosphate ABC transport | 4-Amino-5-hydroxymethyl-2-methylpyrimidine [extracellular space] + ATP [cytosol] + H2O [cytosol] -> 4-Amino-5-hydroxymethyl-2-methylpyrimidine [cytosol] + ADP [cytosol] + H+ [cytosol] + Phosphate [cytosol] | several | - | k141_24_60 or (k141_24_59 and k141_24_60) | -
Hydroquinone transport inout via proton symport | H+ [extracellular space] + Hydroquinone [extracellular space] <-> H+ [cytosol] + Hydroquinone [cytosol] | several | - | - | -
L-isoleucine transport via ABC system | ATP [cytosol] + H2O [cytosol] + L-Isoleucine [extracellular space] -> ADP [cytosol] + H+ [cytosol] + L-Isoleucine [cytosol] + Phosphate [cytosol] | several | - | k141_17_75 or k141_28_106 or k141_28_107 or k141_29_229 or k141_29_230 or (k141_24_10 and k141_24_11 and k141_24_8 and k141_24_9) | -
L isoleucine reversible transport via proton symport | H+ [extracellular space] + L-Isoleucine [extracellular space] -> H+ [cytosol] + L-Isoleucine [cytosol] | several | - | k141_17_66 | -
Myo-Inositol transport (transport mechanism unknown - evidence from biolog data) | Myo-Inositol [extracellular space] <-> Myo-Inositol [cytosol] | several | - | - | -
Inositol transport in via ABC transport | ATP [cytosol] + H2O [cytosol] + Myo-Inositol [extracellular space] -> ADP [cytosol] + H+ [cytosol] + Myo-Inositol [cytosol] + Phosphate [cytosol] | several | - | k141_28_220 | -
Lactose transport via ABC system (import) | ATP [cytosol] + H2O [cytosol] + Lactose [extracellular space] -> ADP [cytosol] + H+ [cytosol] + Lactose [cytosol] + Phosphate [cytosol] | several | - | k141_17_57 | -
L-leucine transport via ABC system | ATP [cytosol] + H2O [cytosol] + L-Leucine [extracellular space] -> ADP [cytosol] + H+ [cytosol] + L-Leucine [cytosol] + Phosphate [cytosol] | several | - | k141_17_75 or k141_28_106 or k141_28_107 or k141_29_229 or k141_29_230 or (k141_24_10 and k141_24_11 and k141_24_8 and k141_24_9) | -
L-leucine transport in via sodium symport | L-Leucine [periplasm] + Sodium [periplasm] <-> L-Leucine [cytosol] + Sodium [cytosol] | several | - | k141_17_66 | -